One subsystem of AGORA 1.03 Dietzia cinnamea P4, a genome-scale metabolic model of Dietzia cinnamea P4: 12 reactions and 13 genes.

reaction | equation | compartment | EC | gene rule | PMID
chorismate synthase | 5-O-(1-Carboxyvinyl)-3-phosphoshikimate → chorismate + phosphate | cytosol | 4.2.3.5 | g.28335.CDS.2814 | -
3-deoxy-D-arabino-heptulosonate 7-phosphate synthetase | D-Erythrose 4-phosphate + H2O + Phosphoenolpyruvate → 2-Dehydro-3-deoxy-D-arabino-heptonate 7-phosphate + phosphate | cytosol | 2.5.1.54 | g.28335.CDS.2736 and unknown gene and g.28335.CDS.2932 | -
3-dehydroquinate synthase | 2-Dehydro-3-deoxy-D-arabino-heptonate 7-phosphate → 3-Dehydroquinate + phosphate | cytosol | 4.2.3.4 | g.28335.CDS.2654 | -
3-dehydroquinate dehydratase, irreversible | 3-Dehydroquinate → 3-Dehydroshikimate + H2O | cytosol | 4.2.1.10 | g.28335.CDS.1313 | -
shikimate dehydrogenase | 3-Dehydroshikimate + H+ + NADPH ⇌ NADP+ + Shikimate | cytosol | 1.1.1.25, 1.1.1.282 | g.28335.CDS.2184 | -
shikimate kinase | ATP + Shikimate → ADP + H+ + Shikimate 5-phosphate | cytosol | 2.7.1.71 | g.28335.CDS.2535 | -
L-arogenate:2-oxoglutarate aminotransferase | L-Arogenate + Oxaloacetate ⇌ L-aspartate(1-) + Prephenate | cytosol | - | g.28335.CDS.2910 | -
prephenate dehydratase | H+ + Prephenate → CO2 + H2O + keto-phenylpyruvate | cytosol | 4.2.1.51, 4.2.1.91 | g.28335.CDS.2962 | -
Phenylalanine Transaminase | 2-Oxoglutarate + L-phenylalanine ⇌ L-glutamate(1-) + keto-phenylpyruvate | cytosol | 2.6.1.1, 2.6.1.5, 2.6.1.57 | g.28335.CDS.2203 and g.28335.CDS.2910 | -
2-oxopent-4-enoate hydratase | H2O + 2-Oxopent-4-enoate → 4-Hydroxy-2-oxopentanoate | cytosol | 4.2.1.80 | g.28335.CDS.252 | -
4-hydroxy-2-oxopentanoate aldolase | 4-Hydroxy-2-oxopentanoate → acetaldehyde + pyruvate | cytosol | 4.1.2, 4.1.2.n4, 4.1.3.39 | g.28335.CDS.309 or g.28335.CDS.309 | -
L-Phenylalanine Carboxy-Lyase | H+ + L-phenylalanine → CO2 + 2-phenylethanaminium | cytosol | 4.1.1.28, 4.1.1.53 | g.28335.CDS.3172 | -

Genes: g.28335.CDS.2814, g.28335.CDS.2736, g.28335.CDS.2932, g.28335.CDS.2654, g.28335.CDS.1313, g.28335.CDS.309, g.28335.CDS.2910, g.28335.CDS.252, g.28335.CDS.2203, g.28335.CDS.3172, g.28335.CDS.2962, g.28335.CDS.2184, g.28335.CDS.2535

Subsystem: Phenylalanine metabolism